A KEGG organism pathway
Organism: Actinoplanes sp. L3-i22 (Prokaryotes > Bacteria > Actinomycetota > Actinoplanes)
The steps and any description are KEGG's general ones. This genome's genes are matched to them by orthology.
Only part of this genome's gene assignments is listed here.

Reactions
- 2,5-Dioxopentanoate => 2-Oxoglutarate. 2,5-Dioxopentanoate + NADP+ + H2O <=> 2-Oxoglutarate + NADPH + H+ (R00264, EC 1.2.1.26). Catalysed by 2,5-dioxopentanoate dehydrogenase: ycbD (L3i22_074540).
- cis-4-Hydroxy-D-proline => 1-Pyrroline-4-hydroxy-2-carboxylate. cis-4-Hydroxy-D-proline + Oxygen <=> 1-Pyrroline-4-hydroxy-2-carboxylate + Hydrogen peroxide (R04221, EC 1.4.3.3). Catalysed by D-amino-acid oxidase: L3i22_058560, aao (L3i22_094770).
- D-Arginine => D-Ornithine. D-Arginine + H2O <=> D-Ornithine + Urea (R02458, EC 3.5.3.10). Catalysed by guanidinobutyrase / D-arginase: speB (L3i22_046700).
- D-Ornithine => 5-Amino-2-oxopentanoic acid. D-Ornithine + H2O + Oxygen <=> 5-Amino-2-oxopentanoic acid + Ammonia + Hydrogen peroxide (R02457, EC 1.4.3.3). Catalysed by D-amino-acid oxidase: L3i22_058560, aao.
- D-Arginine => 5-Guanidino-2-oxopentanoate. D-Arginine + H2O + Oxygen <=> 5-Guanidino-2-oxopentanoate + Ammonia + Hydrogen peroxide (R02923, EC 1.4.3.3). Catalysed by D-amino-acid oxidase: L3i22_058560, aao.
- L-Alanine <=> D-Alanine (R00401, EC 5.1.1.1). Catalysed by alanine racemase: alr (L3i22_006920), alr (L3i22_044090).
- D-Alanine => D-Alanyl-D-alanine. ATP + 2 D-Alanine <=> ADP + Orthophosphate + D-Alanyl-D-alanine (R01150, EC 6.3.2.4). Catalysed by D-alanine-D-alanine ligase: ddl (L3i22_044080), ddlA (L3i22_096580), ddlA (L3i22_107280).
- D-Glutamine => D-Glutamate. D-Glutamine + H2O <=> D-Glutamate + Ammonia (R01579, EC 3.5.1.2). Catalysed by phosphoribosylformylglycinamidine synthase subunit PurQ / glutaminase: purL (L3i22_001200).
- D-Proline => 1-Pyrroline-2-carboxylate. D-Proline + Oxygen <=> 1-Pyrroline-2-carboxylate + Hydrogen peroxide (R02894, EC 1.4.3.3). Catalysed by D-amino-acid oxidase: L3i22_058560, aao.
- LL-2,6-Diaminoheptanedioate <=> meso-2,6-Diaminoheptanedioate (R02735, EC 5.1.1.7). Catalysed by diaminopimelate epimerase: dapF (L3i22_094700).
- meso-2,6-Diaminoheptanedioate => L-Lysine. meso-2,6-Diaminoheptanedioate <=> L-Lysine + CO2 (R00451, EC 4.1.1.20). Catalysed by diaminopimelate decarboxylase: L3i22_081850, lysA (L3i22_083730), lysA (L3i22_098020).
- D-Lysine <=> (2R,5S)-2,5-Diaminohexanoate (R02852, EC 5.4.3.3). Catalysed by beta-lysine 5,6-aminomutase alpha subunit: L3i22_031820; beta-lysine 5,6-aminomutase beta subunit: L3i22_031830.

The pathway described above: D-Amino acid metabolism - Actinoplanes sp. L3-i22
KEGG pathway actl00470
Class: Metabolism > Metabolism of other amino acids
